Metabolic pathways - Cronobacter malonaticus LMG 23826 (part 5 of 9)
KEGG pathway cmj01100
Organism: Cronobacter malonaticus LMG 23826 (Prokaryotes > Bacteria > Enterobacteria > Cronobacter)
Projected from a reference pathway through KEGG orthologs, so not all of it need apply to this organism.

## Lipoic acid biosynthesis, plants and bacteria, octanoyl-ACP => dihydrolipoyl-E2/H (module M00881, complete in this genome)
2. [Lipoyl-carrier protein E2]-N6-octanoyl-L-lysine <=> Enzyme N6-(dihydrolipoyl)lysine. [Lipoyl-carrier protein E2]-N6-octanoyl-L-lysine + [Fe-S] cluster scaffold protein carrying a [4Fe-4S]2+ cluster + 2 S-Adenosyl-L-methionine + 2 Reduced [2Fe-2S] ferredoxin + 8 H+ <=> Enzyme N6-(dihydrolipoyl)lysine + [Fe-S] cluster scaffold protein + 2 Hydrogen sulfide + 4 Fe2+ + 2 L-Methionine + 2 5'-Deoxyadenosine + 2 Oxidized [2Fe-2S] ferredoxin (R12423, EC 2.8.1.8). Catalysed by lipoyl synthase: AFK66_013935.
3. From the substrate of step 1: Octanoyl-[acp] <=> [Glycine cleavage system H]-N6-octanoyl-L-lysine. Octanoyl-[acp] + Glycine cleavage system H <=> [Glycine cleavage system H]-N6-octanoyl-L-lysine + Acyl-carrier protein (R12428, EC 2.3.1.181). Catalysed by lipoyl(octanoyl) transferase: AFK66_013925.
4. [Glycine cleavage system H]-N6-octanoyl-L-lysine <=> Dihydrolipoylprotein. [Glycine cleavage system H]-N6-octanoyl-L-lysine + [Fe-S] cluster scaffold protein carrying a [4Fe-4S]2+ cluster + 2 S-Adenosyl-L-methionine + 2 Reduced [2Fe-2S] ferredoxin + 8 H+ <=> Dihydrolipoylprotein + [Fe-S] cluster scaffold protein + 2 Hydrogen sulfide + 4 Fe2+ + 2 L-Methionine + 2 5'-Deoxyadenosine + 2 Oxidized [2Fe-2S] ferredoxin (R12424, EC 2.8.1.8). Catalysed by lipoyl synthase: AFK66_013935.

## Guanine ribonucleotide degradation, GMP => Urate (module M00959, complete in this genome)
1. GMP <=> Guanosine. GMP + H2O <=> Guanosine + Orthophosphate (R01227, EC 3.1.3.5, 3.1.3.-). Catalysed by 5'-nucleotidase: AFK66_013770; 5'/3'-nucleotidase: surE; 5'-nucleotidase / UDP-sugar diphosphatase: ushA; GMP/IMP 5'-nucleotidase: AFK66_001405.
2. Guanosine <=> Guanine. Guanosine + Orthophosphate <=> Guanine + alpha-D-Ribose 1-phosphate (R02147, EC 2.4.2.1). Catalysed by purine-nucleoside phosphorylase: deoD; purine-nucleoside/S-methyl-5'-thioadenosine phosphorylase / adenosine deaminase: AFK66_004285; purine/pyrimidine-nucleoside phosphorylase: AFK66_014895.
3. Guanine <=> Xanthine. Guanine + H2O <=> Xanthine + Ammonia (R01676, EC 3.5.4.3). Catalysed by guanine deaminase: AFK66_020070.
4. Xanthine <=> Urate. Reaction R02103 (AFK66_000605, AFK66_000600, AFK66_000595), as in step 7 of module M00958.

## Aerobactin biosynthesis, lysine => aerobactin (module M00918, complete in this genome)
1. L-Lysine <=> N6-Hydroxy-L-lysine. L-Lysine + Oxygen + NADPH + H+ <=> N6-Hydroxy-L-lysine + NADP+ + H2O (R00448, EC 1.14.13.59). Catalysed by lysine N6-hydroxylase: AFK66_020210.
2. N6-Hydroxy-L-lysine <=> N6-Acetyl-N6-hydroxy-L-lysine. Acetyl-CoA + N6-Hydroxy-L-lysine <=> CoA + N6-Acetyl-N6-hydroxy-L-lysine (R03168, EC 2.3.1.102). Catalysed by acetyl CoA:N6-hydroxylysine acetyl transferase: AFK66_020200.
3. N6-Acetyl-N6-hydroxy-L-lysine + Citrate <=> N2-Citryl-N6-acetyl-N6-hydroxy-L-lysine. Citrate + N6-Acetyl-N6-hydroxy-L-lysine + ATP <=> N2-Citryl-N6-acetyl-N6-hydroxy-L-lysine + AMP + Diphosphate (R10090, EC 6.3.2.38). Catalysed by N2-citryl-N6-acetyl-N6-hydroxylysine synthase: AFK66_020195.
4. N2-Citryl-N6-acetyl-N6-hydroxy-L-lysine <=> Aerobactin. N2-Citryl-N6-acetyl-N6-hydroxy-L-lysine + N6-Acetyl-N6-hydroxy-L-lysine + ATP <=> Aerobactin + AMP + Diphosphate (R10091, EC 6.3.2.39). Catalysed by aerobactin synthase: AFK66_020205.

## Thiamine salvage pathway, HMP/HET => TMP (module M00899, complete in this genome)
1. 5-(2-Hydroxyethyl)-4-methylthiazole <=> 4-Methyl-5-(2-phosphooxyethyl)thiazole. ATP + 5-(2-Hydroxyethyl)-4-methylthiazole <=> ADP + 4-Methyl-5-(2-phosphooxyethyl)thiazole (R04448, EC 2.7.1.50). Catalysed by hydroxyethylthiazole kinase: AFK66_006685.
2. New starting compound: 4-Amino-5-hydroxymethyl-2-methylpyrimidine <=> 4-Amino-2-methyl-5-(phosphooxymethyl)pyrimidine. ATP + 4-Amino-5-hydroxymethyl-2-methylpyrimidine <=> ADP + 4-Amino-2-methyl-5-(phosphooxymethyl)pyrimidine (R03471, EC 2.7.1.49). Catalysed by hydroxymethylpyrimidine/phosphomethylpyrimidine kinase: AFK66_006690.
3. 4-Amino-2-methyl-5-(phosphooxymethyl)pyrimidine <=> 4-Amino-5-hydroxymethyl-2-methylpyrimidine diphosphate. Reaction R04509 (AFK66_006690), as in step 7 of module M00127.
4. 4-Amino-5-hydroxymethyl-2-methylpyrimidine diphosphate + 4-Methyl-5-(2-phosphooxyethyl)thiazole <=> Thiamin monophosphate. 4-Amino-5-hydroxymethyl-2-methylpyrimidine diphosphate + 4-Methyl-5-(2-phosphooxyethyl)thiazole <=> Diphosphate + Thiamin monophosphate (R03223, EC 2.5.1.3). Catalysed by thiamine-phosphate pyrophosphorylase: AFK66_018390.

## dTDP-D-Fuc4NAc biosynthesis, Glc-1P => dTDP-D-Fuc4NAc (module M01025, complete in this genome)
1. D-Glucose 1-phosphate <=> dTDP-glucose. dTTP + D-Glucose 1-phosphate <=> Diphosphate + dTDP-glucose (R02328, EC 2.7.7.24). Catalysed by glucose-1-phosphate thymidylyltransferase: AFK66_023105.
2. dTDP-glucose <=> dTDP-4-oxo-6-deoxy-D-glucose. dTDP-glucose <=> dTDP-4-oxo-6-deoxy-D-glucose + H2O (R06513, EC 4.2.1.46). Catalysed by dTDP-glucose 4,6-dehydratase: AFK66_023110.
3. dTDP-4-oxo-6-deoxy-D-glucose <=> dTDP-4-amino-4,6-dideoxy-D-galactose. dTDP-4-amino-4,6-dideoxy-D-galactose + 2-Oxoglutarate <=> dTDP-4-oxo-6-deoxy-D-glucose + L-Glutamate (R04438, EC 2.6.1.59). Catalysed by dTDP-4-amino-4,6-dideoxygalactose transaminase: AFK66_018825.
4. dTDP-4-amino-4,6-dideoxy-D-galactose <=> dTDP-4-acetamido-4,6-dideoxy-alpha-D-galactose. Acetyl-CoA + dTDP-4-amino-4,6-dideoxy-D-galactose <=> CoA + dTDP-4-acetamido-4,6-dideoxy-alpha-D-galactose (R10142, EC 2.3.1.210). Catalysed by dTDP-4-amino-4,6-dideoxy-D-galactose acyltransferase: AFK66_018830.

## Zeaxanthin biosynthesis, lycopene => beta-carotene => zeaxanthin (module M01045, complete in this genome)
1. Lycopene <=> gamma-Carotene (R05341, EC 5.5.1.19). Catalysed by lycopene beta-cyclase: AFK66_020770.
2. gamma-Carotene <=> beta-Carotene (R03824, EC 5.5.1.19). Catalysed by lycopene beta-cyclase: AFK66_020770.
3. beta-Carotene => beta-Cryptoxanthin. beta-Carotene + 2 Reduced ferredoxin + H+ + Oxygen <=> beta-Cryptoxanthin + 2 Oxidized ferredoxin + H2O (R07558, EC 1.14.15.24). Catalysed by beta-carotene 3-hydroxylase: AFK66_020755.
4. beta-Cryptoxanthin => Zeaxanthin. beta-Cryptoxanthin + 2 Reduced ferredoxin + H+ + Oxygen <=> Zeaxanthin + 2 Oxidized ferredoxin + H2O (R07559, EC 1.14.15.24). Catalysed by beta-carotene 3-hydroxylase: AFK66_020755.

## Serine biosynthesis, glycerate-3P => serine (module M00020, complete in this genome)
1. 3-Phospho-D-glycerate <=> 3-Phosphonooxypyruvate. 3-Phospho-D-glycerate + NAD+ <=> 3-Phosphonooxypyruvate + NADH + H+ (R01513, EC 1.1.1.95). Catalysed by D-3-phosphoglycerate dehydrogenase / 2-oxoglutarate reductase: AFK66_003285.
2. 3-Phosphonooxypyruvate <=> O-Phospho-L-serine. O-Phospho-L-serine + 2-Oxoglutarate <=> 3-Phosphonooxypyruvate + L-Glutamate (R04173, EC 2.6.1.52). Catalysed by phosphoserine aminotransferase: AFK66_012710.
3. O-Phospho-L-serine <=> L-Serine. O-Phospho-L-serine + H2O <=> L-Serine + Orthophosphate (R00582, EC 3.1.3.3). Catalysed by phosphoserine phosphatase: serB (AFK66_016680).

## Phenylalanine biosynthesis, chorismate => phenylpyruvate => phenylalanine (module M00024, complete in this genome)
1. Chorismate <=> Prephenate (R01715, EC 5.4.99.5). Catalysed by chorismate mutase / prephenate dehydratase: pheA (AFK66_004260); chorismate mutase / prephenate dehydrogenase: tyrA (AFK66_004250).
2. Prephenate <=> Phenylpyruvate. Prephenate <=> Phenylpyruvate + H2O + CO2 (R01373, EC 4.2.1.51). Catalysed by chorismate mutase / prephenate dehydratase: pheA.
3. Phenylpyruvate <=> L-Phenylalanine. L-Phenylalanine + 2-Oxoglutarate <=> Phenylpyruvate + L-Glutamate (R00694, EC 2.6.1.1, 2.6.1.57, 2.6.1.9). Catalysed by aspartate aminotransferase: AFK66_012600; histidinol-phosphate aminotransferase: AFK66_006990; aromatic-amino-acid transaminase: AFK66_002155.

## Tyrosine biosynthesis, chorismate => HPP => tyrosine (module M00025, complete in this genome)
1. Chorismate <=> Prephenate. Reaction R01715 (pheA, tyrA), as in step 1 of module M00024.
2. Prephenate <=> 3-(4-Hydroxyphenyl)pyruvate. Prephenate + NAD+ <=> 3-(4-Hydroxyphenyl)pyruvate + CO2 + NADH + H+ (R01728, EC 1.3.1.12). Catalysed by chorismate mutase / prephenate dehydrogenase: tyrA.
3. 3-(4-Hydroxyphenyl)pyruvate <=> L-Tyrosine. L-Tyrosine + 2-Oxoglutarate <=> 3-(4-Hydroxyphenyl)pyruvate + L-Glutamate (R00734, EC 2.6.1.1, 2.6.1.57, 2.6.1.9). Catalysed by aspartate aminotransferase: AFK66_012600; histidinol-phosphate aminotransferase: AFK66_006990; aromatic-amino-acid transaminase: AFK66_002155.

## C10-C20 isoprenoid biosynthesis, bacteria (module M00364, complete in this genome)
1. Dimethylallyl diphosphate + Isopentenyl diphosphate <=> Geranyl diphosphate. Dimethylallyl diphosphate + Isopentenyl diphosphate <=> Diphosphate + Geranyl diphosphate (R01658, EC 2.5.1.1). Catalysed by farnesyl diphosphate synthase: AFK66_014755; geranylgeranyl diphosphate synthase, type II: AFK66_020785.
2. Geranyl diphosphate + Isopentenyl diphosphate <=> trans,trans-Farnesyl diphosphate. Geranyl diphosphate + Isopentenyl diphosphate <=> Diphosphate + trans,trans-Farnesyl diphosphate (R02003, EC 2.5.1.10). Catalysed by farnesyl diphosphate synthase: AFK66_014755; geranylgeranyl diphosphate synthase, type II: AFK66_020785.
3. trans,trans-Farnesyl diphosphate + Isopentenyl diphosphate <=> Geranylgeranyl diphosphate. trans,trans-Farnesyl diphosphate + Isopentenyl diphosphate <=> Diphosphate + Geranylgeranyl diphosphate (R02061, EC 2.5.1.29). Catalysed by geranylgeranyl diphosphate synthase, type II: AFK66_020785.

## Proline biosynthesis, glutamate => proline (module M00015, complete in this genome)
1. L-Glutamate <=> L-Glutamyl 5-phosphate. ATP + L-Glutamate <=> ADP + L-Glutamyl 5-phosphate (R00239, EC 2.7.2.11). Catalysed by glutamate 5-kinase: AFK66_015425.
2. L-Glutamyl 5-phosphate <=> L-Glutamate 5-semialdehyde. L-Glutamate 5-semialdehyde + Orthophosphate + NADP+ <=> L-Glutamyl 5-phosphate + NADPH + H+ (R03313, EC 1.2.1.41). Catalysed by glutamate-5-semialdehyde dehydrogenase: AFK66_015420.
3. L-Glutamate 5-semialdehyde <=> (S)-1-Pyrroline-5-carboxylate. L-Glutamate 5-semialdehyde <=> (S)-1-Pyrroline-5-carboxylate + H2O (R03314). Non-enzymatic.
4. (S)-1-Pyrroline-5-carboxylate <=> L-Proline. L-Proline + NADP+ <=> (S)-1-Pyrroline-5-carboxylate + NADPH + H+ (R01251, EC 1.5.1.2). Catalysed by pyrroline-5-carboxylate reductase: AFK66_014935.

## UDP-Glc biosynthesis, Glc => UDP-Glc (module M00549, complete in this genome)
1. alpha-D-Glucose <=> alpha-D-Glucose 6-phosphate. Reaction R01786 (glk), as in step 1 of module M00001.
2. alpha-D-Glucose 6-phosphate <=> D-Glucose 1-phosphate. D-Glucose 1-phosphate <=> alpha-D-Glucose 6-phosphate (R00959, EC 5.4.2.2). Catalysed by phosphoglucomutase: AFK66_013695.
3. D-Glucose 1-phosphate <=> UDP-glucose. UTP + D-Glucose 1-phosphate <=> Diphosphate + UDP-glucose (R00289, EC 2.7.7.9). Catalysed by UTP--glucose-1-phosphate uridylyltransferase: AFK66_006890, AFK66_008325.

## Betaine biosynthesis, choline => betaine (module M00555, complete in this genome)
1. Choline <=> Betaine aldehyde. Choline + Acceptor <=> Betaine aldehyde + Reduced acceptor (R01025, EC 1.1.99.1). Catalysed by choline dehydrogenase: AFK66_010765.
2. Betaine aldehyde <=> Betaine. Betaine aldehyde + NAD+ + H2O <=> Betaine + NADH + 2 H+ (R02565, EC 1.2.1.8). Catalysed by betaine-aldehyde dehydrogenase: AFK66_010760. Alternatively: Betaine aldehyde + NADP+ + H2O <=> Betaine + NADPH + 2 H+ (R02566, EC 1.2.1.8). Catalysed by betaine-aldehyde dehydrogenase: AFK66_010760.

## Assimilatory nitrate reduction, nitrate => ammonia (module M00531, complete in this genome)
1. Nitrate <=> Nitrite. Nitrite + Acceptor + H2O <=> Nitrate + Reduced acceptor (R00798, EC 1.7.99.-). Catalysed by nitrate reductase / nitrite oxidoreductase, alpha subunit: narZ (AFK66_008270); nitrate reductase / nitrite oxidoreductase, beta subunit: narH (AFK66_008275); assimilatory nitrate reductase catalytic subunit: AFK66_008240; nitrate reductase gamma subunit: narI (AFK66_008285).
2. Nitrite <=> Ammonia. Ammonia + 3 NAD+ + 2 H2O <=> Nitrite + 3 NADH + 3 H+ (R00787, EC 1.7.1.15, 1.7.1.4). Catalysed by nitrite reductase [NAD(P)H]: AFK66_008235; nitrite reductase (NADH) large subunit: AFK66_001520; nitrite reductase (NADH) small subunit: nirD (AFK66_001515). Alternatively: Ammonia + 3 NADP+ + 2 H2O <=> Nitrite + 3 NADPH + 3 H+ (R00789, EC 1.7.1.4). Catalysed by nitrite reductase [NAD(P)H]: AFK66_008235.

## Phosphatidylethanolamine (PE) biosynthesis, PA => PS => PE (module M00093, complete in this genome)
1. Phosphatidate <=> CDP-diacylglycerol. CTP + Phosphatidate <=> Diphosphate + CDP-diacylglycerol (R01799, EC 2.7.7.41). Catalysed by phosphatidate cytidylyltransferase: cdsA (AFK66_015700).
2. CDP-diacylglycerol <=> Phosphatidylserine. CDP-diacylglycerol + L-Serine <=> CMP + Phosphatidylserine (R01800, EC 2.7.8.8). Catalysed by CDP-diacylglycerol---serine O-phosphatidyltransferase: pssA (AFK66_004350).
3. Phosphatidylserine <=> Phosphatidylethanolamine. Phosphatidylserine <=> Phosphatidylethanolamine + CO2 (R02055, EC 4.1.1.65). Catalysed by phosphatidylserine decarboxylase: psd (AFK66_002405).

## Arginine biosynthesis, ornithine => arginine (module M00844, complete in this genome)
1. Carbamoyl phosphate + L-Ornithine <=> L-Citrulline. Carbamoyl phosphate + L-Ornithine <=> Orthophosphate + L-Citrulline (R01398, EC 2.1.3.3). Catalysed by ornithine carbamoyltransferase: AFK66_017180, AFK66_017200.
2. L-Citrulline + L-Aspartate <=> N-(L-Arginino)succinate. ATP + L-Citrulline + L-Aspartate <=> AMP + Diphosphate + N-(L-Arginino)succinate (R01954, EC 6.3.4.5). Catalysed by argininosuccinate synthase: AFK66_019010.
3. N-(L-Arginino)succinate <=> L-Arginine + Fumarate. N-(L-Arginino)succinate <=> Fumarate + L-Arginine (R01086, EC 4.3.2.1). Catalysed by argininosuccinate lyase: AFK66_019005.

## GDP-Man biosynthesis, Fru-6P => GDP-Man (module M01000, complete in this genome)
1. D-Fructose 6-phosphate <=> D-Mannose 6-phosphate. D-Mannose 6-phosphate <=> D-Fructose 6-phosphate (R00772, EC 5.3.1.8). Catalysed by mannose-6-phosphate isomerase: AFK66_008815, AFK66_010315.
2. D-Mannose 6-phosphate <=> D-Mannose 1-phosphate (R01818, EC 5.4.2.8). Catalysed by phosphomannomutase: AFK66_006855.
3. D-Mannose 1-phosphate <=> GDP-mannose. GTP + D-Mannose 1-phosphate <=> Diphosphate + GDP-mannose (R00885, EC 2.7.7.13). Catalysed by mannose-1-phosphate guanylyltransferase: cpsB (AFK66_006850).

## Cysteine biosynthesis, serine => cysteine (module M00021, complete in this genome)
1. L-Serine <=> O-Acetyl-L-serine. L-Serine + Acetyl-CoA <=> O-Acetyl-L-serine + CoA (R00586, EC 2.3.1.30). Catalysed by serine O-acetyltransferase: cysE (AFK66_000495).
2. O-Acetyl-L-serine + Hydrogen sulfide <=> L-Cysteine. O-Acetyl-L-serine + Hydrogen sulfide <=> L-Cysteine + Acetate (R00897, EC 2.5.1.47). Catalysed by cysteine synthase: AFK66_005090, AFK66_014600.

## Cysteine biosynthesis, homocysteine + serine => cysteine (module M00338, complete in this genome)
1. L-Serine + L-Homocysteine <=> L-Cystathionine. L-Serine + L-Homocysteine <=> L-Cystathionine + H2O (R01290, EC 4.2.1.22). Catalysed by cystathionine beta-synthase: AFK66_014265.
2. L-Cystathionine <=> L-Cysteine. L-Cystathionine + H2O <=> L-Cysteine + Ammonia + 2-Oxobutanoate (R01001, EC 4.4.1.1). Catalysed by cystathionine gamma-lyase: AFK66_014260.

## Glutathione biosynthesis, glutamate => glutathione (module M00118, complete in this genome)
1. L-Glutamate <=> gamma-L-Glutamyl-L-cysteine. ATP + L-Glutamate + L-Cysteine <=> ADP + Orthophosphate + gamma-L-Glutamyl-L-cysteine (R00894, EC 6.3.2.2). Catalysed by glutamate---cysteine ligase: AFK66_004010; glutamate---cysteine ligase / carboxylate-amine ligase: AFK66_014100.
2. gamma-L-Glutamyl-L-cysteine <=> Glutathione. ATP + gamma-L-Glutamyl-L-cysteine + Glycine <=> ADP + Orthophosphate + Glutathione (R00497, EC 6.3.2.3). Catalysed by glutathione synthase: AFK66_003190.

## Phosphate acetyltransferase-acetate kinase pathway, acetyl-CoA => acetate (module M00579, complete in this genome)
1. Acetyl-CoA <=> Acetyl phosphate. Acetyl-CoA + Orthophosphate <=> CoA + Acetyl phosphate (R00230, EC 2.3.1.8). Catalysed by phosphate acetyltransferase: AFK66_006010.
2. Acetyl phosphate <=> Acetate. ATP + Acetate <=> ADP + Acetyl phosphate (R00315, EC 2.7.2.1). Catalysed by acetate kinase: AFK66_006015.

## Glycogen degradation, glycogen => glucose-6P (module M00855, complete in this genome)
1. Starch <=> D-Glucose 1-phosphate. Starch + Orthophosphate <=> Amylose + D-Glucose 1-phosphate (R02111, EC 2.4.1.1). Catalysed by glycogen phosphorylase: AFK66_001275, AFK66_001315; 4-alpha-glucanotransferase: malQ (AFK66_001320); glycogen debranching enzyme: AFK66_001260.
2. D-Glucose 1-phosphate <=> D-Glucose 6-phosphate (R08639, EC 5.4.2.2). Catalysed by phosphoglucomutase: AFK66_013695.

## Proline degradation, proline => glutamate (module M00970, complete in this genome)
1. L-Proline <=> (S)-1-Pyrroline-5-carboxylate. L-Proline + Quinone <=> (S)-1-Pyrroline-5-carboxylate + Hydroquinone (R01253, EC 1.5.5.2). Catalysed by RHH-type transcriptional regulator, proline utilization regulon repressor / proline dehydrogenase / delta 1-pyrroline-5-carboxylate dehydrogenase: putA (AFK66_012340).
2. (S)-1-Pyrroline-5-carboxylate <=> L-Glutamate 5-semialdehyde. L-Glutamate 5-semialdehyde <=> (S)-1-Pyrroline-5-carboxylate + H2O (R03314). Non-enzymatic.
3. L-Glutamate 5-semialdehyde <=> L-Glutamate. L-Glutamate 5-semialdehyde + NADP+ + H2O <=> L-Glutamate + NADPH + H+ (R13148, EC 1.2.1.88). Catalysed by RHH-type transcriptional regulator, proline utilization regulon repressor / proline dehydrogenase / delta 1-pyrroline-5-carboxylate dehydrogenase: putA.

## GDP-L-Fuc biosynthesis, GDP-Man => GDP-L-Fuc (module M01016, complete in this genome)
1. GDP-mannose <=> GDP-4-dehydro-6-deoxy-D-mannose. GDP-mannose <=> GDP-4-dehydro-6-deoxy-D-mannose + H2O (R00888, EC 4.2.1.47). Catalysed by GDPmannose 4,6-dehydratase: AFK66_006830.
2. GDP-4-dehydro-6-deoxy-D-mannose <=> GDP-L-fucose. GDP-L-fucose + NADP+ <=> GDP-4-dehydro-6-deoxy-D-mannose + NADPH + H+ (R05692, EC 1.1.1.271). Catalysed by GDP-L-fucose synthase: AFK66_006835.

## UDP-GlcA/GalA biosynthesis, UDP-Glc => UDP-GlcA => UDP-GalA (module M00999, complete in this genome)
1. UDP-glucose <=> UDP-glucuronate. UDP-glucose + H2O + 2 NAD+ <=> UDP-glucuronate + 2 NADH + 2 H+ (R00286, EC 1.1.1.22). Catalysed by UDPglucose 6-dehydrogenase: AFK66_008330.
2. UDP-glucuronate <=> UDP-D-galacturonate (R01385, EC 5.1.3.6). Catalysed by UDP-glucuronate 4-epimerase: AFK66_008335.

## UDP-ManNAcA biosynthesis, UDP-GlcNAc => UDP-ManNAcA (module M01014, complete in this genome)
1. UDP-N-acetyl-alpha-D-glucosamine <=> UDP-N-acetyl-D-mannosamine (R00420, EC 5.1.3.14). Catalysed by UDP-N-acetylglucosamine 2-epimerase (non-hydrolysing): AFK66_018840.
2. UDP-N-acetyl-D-mannosamine <=> UDP-N-acetyl-D-mannosaminouronate. UDP-N-acetyl-D-mannosamine + 2 NAD+ + H2O <=> UDP-N-acetyl-D-mannosaminouronate + 2 NADH + 2 H+ (R03317, EC 1.1.1.336). Catalysed by UDP-N-acetyl-D-mannosaminuronic acid dehydrogenase: wecC (AFK66_018835).

## Reductive pentose phosphate cycle (Calvin cycle) (module M00165, partly present)
1. CO2 + D-Ribulose 1,5-bisphosphate <=> 3-Phospho-D-glycerate. Reaction R00024. No gene is listed for this step.
2. 3-Phospho-D-glycerate <=> 3-Phospho-D-glyceroyl phosphate. Reaction R01512 (AFK66_003250), as in step 7 of module M00001.
3. 3-Phospho-D-glyceroyl phosphate <=> D-Glyceraldehyde 3-phosphate. Reaction R01061 (AFK66_011335, AFK66_015305), as in step 6 of module M00001.
4. D-Glyceraldehyde 3-phosphate <=> Glycerone phosphate. Reaction R01015 (AFK66_019370), as in step 5 of module M00001.
5. D-Glyceraldehyde 3-phosphate + Glycerone phosphate <=> D-Fructose 1,6-bisphosphate. Reaction R01068 (AFK66_003255, AFK66_006695), as in step 4 of module M00001.
6. D-Fructose 1,6-bisphosphate <=> D-Fructose 6-phosphate. Reaction R00762 (AFK66_019350, AFK66_002755), as in step 8 of module M00003.
7. D-Fructose 6-phosphate + D-Glyceraldehyde 3-phosphate <=> D-Erythrose 4-phosphate + D-Xylulose 5-phosphate. Reaction R01067 (AFK66_003235, AFK66_004890), as in step 8 of module M00004.
8. D-Erythrose 4-phosphate + Glycerone phosphate <=> Sedoheptulose 1,7-bisphosphate. Sedoheptulose 1,7-bisphosphate <=> Glycerone phosphate + D-Erythrose 4-phosphate (R01829, EC 4.1.2.13). Catalysed by fructose-bisphosphate aldolase, class II: AFK66_003255; fructose-bisphosphate aldolase, class I: AFK66_006695.
9. From the product of step 7: D-Erythrose 4-phosphate + D-Fructose 6-phosphate <=> Sedoheptulose 7-phosphate + D-Glyceraldehyde 3-phosphate. Reaction R08575 (AFK66_004895, AFK66_016510), as in step 7 of module M00004.
10. From the product of step 8: Sedoheptulose 1,7-bisphosphate <=> Sedoheptulose 7-phosphate. Reaction R01845. No gene is listed for this step.
11. Sedoheptulose 7-phosphate + D-Glyceraldehyde 3-phosphate <=> D-Ribose 5-phosphate + D-Xylulose 5-phosphate. Reaction R01641 (AFK66_003235, AFK66_004890), as in step 6 of module M00004.
12. D-Ribose 5-phosphate <=> D-Ribulose 5-phosphate. Reaction R01056 (AFK66_003280), as in step 5 of module M00004.
13. From the product of step 11: D-Xylulose 5-phosphate <=> D-Ribulose 5-phosphate. Reaction R01529 (AFK66_001470), as in step 4 of module M00004.
14. D-Ribulose 5-phosphate <=> D-Ribulose 1,5-bisphosphate. ATP + D-Ribulose 5-phosphate <=> ADP + D-Ribulose 1,5-bisphosphate (R01523, EC 2.7.1.19). Catalysed by phosphoribulokinase: AFK66_001565.

## Reductive citrate cycle (Arnon-Buchanan cycle) (module M00173, partly present)
1. Acetyl-CoA <=> Pyruvate. Reaction R01196 (AFK66_008845), as in the alternative to steps 1-3 of module M00307. Alternatively: Reaction R10866 (AFK66_008845), as in the alternative to steps 1-3 of module M00307.
2. Pyruvate <=> Phosphoenolpyruvate. ATP + Pyruvate + H2O <=> AMP + Phosphoenolpyruvate + Orthophosphate (R00199, EC 2.7.9.2). Catalysed by pyruvate, water dikinase: AFK66_011025.
3. Phosphoenolpyruvate <=> Oxaloacetate. Orthophosphate + Oxaloacetate <=> H2O + Phosphoenolpyruvate + CO2 (R00345, EC 4.1.1.31). Catalysed by phosphoenolpyruvate carboxylase: AFK66_019030.
4. Oxaloacetate <=> (S)-Malate. Reaction R00342 (AFK66_018105), as in step 10 of module M00009.
5. (S)-Malate <=> Fumarate. Reaction R01082 (AFK66_010310, fumC), as in step 9 of module M00009.
6. Fumarate <=> Succinate. Reaction R02164 (sdhA, sdhB, sdhC, sdhD, AFK66_002390, AFK66_002385, AFK66_002380, AFK66_002375), as in step 8 of module M00009.
7. Succinate <=> Succinyl-CoA. Reaction R00405 (AFK66_013555, sucC), as in step 7 of module M00009.
8. Succinyl-CoA <=> 2-Oxoglutarate. Reaction R01197. No gene is listed for this step.
9. 2-Oxoglutarate <=> Isocitrate. Reaction R00267 (AFK66_011795), as in step 3 of module M00009.
10. Isocitrate <=> cis-Aconitate. Reaction R01900 (AFK66_015930, AFK66_008520), as in step 2 of module M00009.
11. cis-Aconitate <=> Citrate. Reaction R01325 (AFK66_015930, AFK66_008520), as in step 2 of module M00009.
12. Citrate <=> (3S)-Citryl-CoA. Reaction R01322. No gene is listed for this step.
13. (3S)-Citryl-CoA <=> Oxaloacetate + Acetyl-CoA. Reaction R00354. No gene is listed for this step.

## Methylcitrate cycle (module M00982, partly present)
1. Oxaloacetate + Propanoyl-CoA <=> 2-Methylcitrate. Reaction R00931. No gene is listed for this step.
2. 2-Methylcitrate <=> 2-Methyl-trans-aconitate. Reaction R11263. No gene is listed for this step.
3. 2-Methyl-trans-aconitate <=> (Z)-But-2-ene-1,2,3-tricarboxylate. Reaction R11264. No gene is listed for this step.
4. (Z)-But-2-ene-1,2,3-tricarboxylate <=> (2S,3R)-3-Hydroxybutane-1,2,3-tricarboxylate. (2S,3R)-3-Hydroxybutane-1,2,3-tricarboxylate <=> (Z)-But-2-ene-1,2,3-tricarboxylate + H2O (R04425, EC 4.2.1.99). Catalysed by aconitate hydratase 2 / 2-methylisocitrate dehydratase: AFK66_015930; aconitate hydratase A / 2-methylisocitrate dehydratase: AFK66_008520.
5. (2S,3R)-3-Hydroxybutane-1,2,3-tricarboxylate <=> Succinate. (2S,3R)-3-Hydroxybutane-1,2,3-tricarboxylate <=> Pyruvate + Succinate (R00409, EC 4.1.3.30). Catalysed by isocitrate/methylisocitrate lyase: AFK66_001930.
6. Succinate <=> Fumarate. Reaction R02164 (sdhA, sdhB, sdhC, sdhD, AFK66_002390, AFK66_002385, AFK66_002380, AFK66_002375), as in step 8 of module M00009.
7. Fumarate <=> (S)-Malate. Reaction R01082 (AFK66_010310, fumC), as in step 9 of module M00009.
8. (S)-Malate <=> Oxaloacetate. Reaction R00342 (AFK66_018105), as in step 10 of module M00009. Alternatively: Reaction R00361 (AFK66_019055), as in step 10 of module M00009.

## Lysine degradation, bacteria, L-lysine => succinate (module M00956, partly present)
1. L-Lysine <=> Cadaverine. L-Lysine <=> Cadaverine + CO2 (R00462, EC 4.1.1.18). Catalysed by lysine decarboxylase: AFK66_015640.
2. Cadaverine <=> 5-Aminopentanal. Cadaverine + 2-Oxoglutarate <=> 5-Aminopentanal + L-Glutamate (R12214, EC 2.6.1.82). Catalysed by putrescine aminotransferase: AFK66_017480.
3. 5-Aminopentanal <=> 5-Aminopentanoate. 5-Aminopentanal + NAD+ + H2O <=> 5-Aminopentanoate + NADH + H+ (R12215, EC 1.2.1.19). Catalysed by aminobutyraldehyde dehydrogenase: AFK66_010125.
4. 5-Aminopentanoate <=> 5-Oxopentanoate. 5-Aminopentanoate + 2-Oxoglutarate <=> 5-Oxopentanoate + L-Glutamate (R02274, EC 2.6.1.48). Catalysed by 4-aminobutyrate aminotransferase / (S)-3-amino-2-methylpropionate transaminase / 5-aminovalerate transaminase: AFK66_007015.
5. 5-Oxopentanoate <=> Glutarate. 5-Oxopentanoate + NAD+ + H2O <=> Glutarate + NADH + H+ (R02401, EC 1.2.1.20). Catalysed by succinate-semialdehyde dehydrogenase / glutarate-semialdehyde dehydrogenase: gabD (AFK66_018130).
6. Glutarate + 2-Oxoglutarate <=> (S)-2-Hydroxyglutarate + Succinate. Reaction R12216. No gene is listed for this step.
7. (S)-2-Hydroxyglutarate <=> 2-Oxoglutarate. Reaction R12217. No gene is listed for this step.

## Cysteine biosynthesis, methionine => cysteine (module M00609, partly present)
1. L-Methionine <=> S-Adenosyl-L-methionine. Reaction R00177 (AFK66_003215), as in step 1 of module M00034.
2. S-Adenosyl-L-methionine <=> S-Adenosyl-L-homocysteine. Reaction R10404. No gene is listed for this step.
3. S-Adenosyl-L-homocysteine <=> S-Ribosyl-L-homocysteine. S-Adenosyl-L-homocysteine + H2O <=> S-Ribosyl-L-homocysteine + Adenine (R00194, EC 3.2.2.9). Catalysed by adenosylhomocysteine nucleosidase: AFK66_015765.
4. S-Ribosyl-L-homocysteine <=> L-Homocysteine. S-Ribosyl-L-homocysteine <=> (S)-4,5-Dihydroxypentane-2,3-dione + L-Homocysteine (R01291, EC 4.4.1.21). Catalysed by S-ribosylhomocysteine lyase: AFK66_004015.
5. L-Homocysteine <=> L-Cystathionine. Reaction R10305. No gene is listed for this step.
6. L-Cystathionine <=> L-Cysteine. Reaction R01001 (AFK66_014260), as in step 2 of module M00338.

## GABA (gamma-Aminobutyrate) shunt (module M00027, partly present)
1. L-Glutamate <=> 4-Aminobutanoate. Reaction R00261. No gene is listed for this step.
2. 4-Aminobutanoate <=> Succinate semialdehyde. 4-Aminobutanoate + 2-Oxoglutarate <=> Succinate semialdehyde + L-Glutamate (R01648, EC 2.6.1.19). Catalysed by 4-aminobutyrate aminotransferase: AFK66_001135; 4-aminobutyrate aminotransferase / (S)-3-amino-2-methylpropionate transaminase / 5-aminovalerate transaminase: AFK66_007015.
3. Succinate semialdehyde <=> Succinate. Succinate semialdehyde + NAD+ + H2O <=> Succinate + NADH + H+ (R00713, EC 1.2.1.16, 1.2.1.24). Catalysed by succinate-semialdehyde dehydrogenase / glutarate-semialdehyde dehydrogenase: gabD; succinate-semialdehyde dehydrogenase: AFK66_009605. Alternatively: Succinate semialdehyde + NADP+ + H2O <=> Succinate + NADPH + H+ (R00714, EC 1.2.1.16, 1.2.1.79). Catalysed by succinate-semialdehyde dehydrogenase / glutarate-semialdehyde dehydrogenase: gabD; succinate-semialdehyde dehydrogenase: AFK66_009605.

## C1-unit interconversion, prokaryotes (module M00140, partly present)
1. Tetrahydrofolate <=> 5,10-Methylenetetrahydrofolate. 5,10-Methylenetetrahydrofolate + Glycine + H2O <=> Tetrahydrofolate + L-Serine (R00945, EC 2.1.2.1). Catalysed by glycine hydroxymethyltransferase: AFK66_004515.
2. 5,10-Methylenetetrahydrofolate <=> 5,10-Methenyltetrahydrofolate. 5,10-Methylenetetrahydrofolate + NADP+ <=> 5,10-Methenyltetrahydrofolate + NADPH (R01220, EC 1.5.1.5). Catalysed by methylenetetrahydrofolate dehydrogenase (NADP+) / methenyltetrahydrofolate cyclohydrolase: AFK66_014210.
3. 5,10-Methenyltetrahydrofolate <=> 10-Formyltetrahydrofolate. 5,10-Methenyltetrahydrofolate + H2O <=> 10-Formyltetrahydrofolate + H+ (R01655, EC 3.5.4.9). Catalysed by methylenetetrahydrofolate dehydrogenase (NADP+) / methenyltetrahydrofolate cyclohydrolase: AFK66_014210.
4. 10-Formyltetrahydrofolate <=> Tetrahydrofolate. Reaction R00943. No gene is listed for this step.

## Isoleucine biosynthesis, pyruvate => 2-oxobutanoate (module M00535, partly present)
1. Pyruvate <=> (R)-2-Methylmalate. Reaction R07399. No gene is listed for this step.
2. (R)-2-Methylmalate <=> 2-Methylmaleate. (R)-2-Methylmalate <=> 2-Methylmaleate + H2O (R03896, EC 4.2.1.35). Catalysed by 3-isopropylmalate/(R)-2-methylmalate dehydratase large subunit: AFK66_016215; 3-isopropylmalate/(R)-2-methylmalate dehydratase small subunit: leuD.
3. 2-Methylmaleate <=> D-erythro-3-Methylmalate. 2-Methylmaleate + H2O <=> D-erythro-3-Methylmalate (R03898, EC 4.2.1.35). Catalysed by 3-isopropylmalate/(R)-2-methylmalate dehydratase large subunit: AFK66_016215; 3-isopropylmalate/(R)-2-methylmalate dehydratase small subunit: leuD.
4. D-erythro-3-Methylmalate <=> 2-Oxobutanoate. 2-Oxobutanoate + CO2 + NADH + H+ <=> D-erythro-3-Methylmalate + NAD+ (R00994, EC 1.1.1.85). Catalysed by 3-isopropylmalate dehydrogenase: AFK66_016210.

## Sulfoquinovose degradation, sulfoglycolytic Embden-Meyerhof pathway, beta-sulfoquinovose => (S)-DHPS (module M01049, partly present)
1. 6-Sulfo-beta-D-quinovose <=> 6-Deoxy-6-sulfo-D-fructose. Reaction R10765. No gene is listed for this step.
2. 6-Deoxy-6-sulfo-D-fructose <=> 6-Deoxy-6-sulfo-D-fructose 1-phosphate. ATP + 6-Deoxy-6-sulfo-D-fructose <=> ADP + 6-Deoxy-6-sulfo-D-fructose 1-phosphate (R10970, EC 2.7.1.184). Catalysed by sulfofructose kinase: AFK66_000215.
3. 6-Deoxy-6-sulfo-D-fructose 1-phosphate <=> (2S)-3-Sulfolactaldehyde. 6-Deoxy-6-sulfo-D-fructose 1-phosphate <=> Glycerone phosphate + (2S)-3-Sulfolactaldehyde (R10760, EC 4.1.2.57). Catalysed by sulfofructosephosphate aldolase: AFK66_000205.
4. (2S)-3-Sulfolactaldehyde <=> (2S)-2,3-Dihydroxypropane-1-sulfonate. (2S)-2,3-Dihydroxypropane-1-sulfonate + NAD+ <=> (2S)-3-Sulfolactaldehyde + NADH + H+ (R10719, EC 1.1.1.373). Catalysed by 4-hydroxybutyrate dehydrogenase / sulfolactaldehyde 3-reductase: AFK66_000210.

## GDP-DDmanHep biosynthesis, sedoheptulose-7P => GDP-DDmanHep (module M01028, partly present)
1. Sedoheptulose 7-phosphate <=> D-glycero-alpha-D-manno-Heptose 7-phosphate (R09769, EC 5.3.1.28). Catalysed by D-sedoheptulose 7-phosphate isomerase: gmhA.
2. D-glycero-alpha-D-manno-Heptose 7-phosphate <=> D-glycero-alpha-D-manno-Heptose 1,7-bisphosphate. Reaction R09770. No gene is listed for this step.
